Organism: Mus musculus
Category: Metabolite Pathway / Metabolic

## Summary
A triglyceride (TG, triacylglycerol, TAG, or triacylglyceride) is an ester derived from glycerol and three fatty acids. Triglycerides are the main constituents of body fat in humans and other animals, as well as vegetable fat. They are also present in the blood to enable the bidirectional transference of adipose fat and blood glucose from the liver, and are a major component of human skin oils. (Wikipedia) De novo biosynthesis of triglycerides is also known as the phosphatidic acid pathway, and it is mainly associated with the liver and adipose tissue. All membrane-localized enzymes are coloured dark green in the image. First, dihydroxyacetone phosphate (or glycerone phosphate) from glycolysis is used by the cytosolic enzyme glycerol-3-phosphate dehydrogenase [NAD(+)] to synthesize sn-glycerol 3-phosphate. Second, the mitochondrial outer membrane enzyme glycerol-3-phosphate acyltransferase esterifies an acyl-group to the sn-1 position of sn-glycerol 3-phosphate to form 1-acyl-sn-glycerol 3-phosphate (lysophosphatidic acid or LPA). The next three steps are localized to the endoplasmic reticulum membrane. The enzyme 1-acyl-sn-glycerol-3-phosphate acyltransferase converts LPA into phosphatidic acid (1,2-diacyl-sn-glycerol 3-phosphate) by esterifying an acyl-group to the sn-2 position of the glycerol backbone. Next, magnesium-dependent phosphatidate phosphatase catalyzes the conversion of phosphatidic acid into diacylglycerol. Last, the enzyme diacylglycerol O-acyltransferase synthesizes triacylglycerol from diacylglycerol and a fatty acyl-CoA.

## Proteins
Glycerol-3-phosphate dehydrogenase [NAD(+)], cytoplasmic (Gpd1, P13707)

## Metabolites
Coenzyme A; DG(i-21:0/i-18:0/0:0); Dihydroxyacetone phosphate; Glycerol 3-phosphate; Hydrogen Ion; Isoheneicosanoyl-CoA; Isoheptadecanoyl-CoA; Isooctadecanoyl-CoA; LysoPA(i-21:0/0:0); NAD; NADH; PA(i-21:0/i-18:0); Phosphate; TG(i-21:0/i-18:0/i-17:0); Water

## Reactions among these elements
1. Dihydroxyacetone phosphate + NADH => Glycerol 3-phosphate + NAD; catalyst: Glycerol-3-phosphate dehydrogenase [NAD(+)], cytoplasmic (Gpd1)
2. Isoheneicosanoyl-CoA + Glycerol 3-phosphate => Coenzyme A + LysoPA(i-21:0/0:0); catalyst: Glycerol-3-phosphate acyltransferase (Gpam)
3. LysoPA(i-21:0/0:0) + Isooctadecanoyl-CoA => Coenzyme A + PA(i-21:0/i-18:0); catalyst: 1-Acyl-sn-glycerol-3-phosphate acyltransferase (Agpat2)
4. PA(i-21:0/i-18:0) + Water => DG(i-21:0/i-18:0/0:0) + Phosphate; catalyst: Phosphatidate phosphatase (Lpin1)
5. DG(i-21:0/i-18:0/0:0) + Isoheptadecanoyl-CoA => TG(i-21:0/i-18:0/i-17:0) + Coenzyme A; catalyst: Diacylglycerol O-acyltransferase

## References
PMID 3027100, PMID 3755721, PMID 3015943, PMID 1721057, PMID 16682971, PMID 16141072, PMID 9299423, PMID 14656967, PMID 15367102, PMID 11792863, PMID 11138012, PMID 9789033

Pathway: De Novo Triacylglycerol Biosynthesis TG(i-21:0/i-18:0/i-17:0) (SMP0148621)